Organism: Mus musculus
Category: Metabolic
Propagated by homology from PW025744

Reactions among these elements:
1. Dihydroxyacetone phosphate + NADH => Glycerol 3-phosphate + NAD; enzyme: Glycerol-3-phosphate dehydrogenase [NAD(+)], cytoplasmic (Gpd1)
2. Arachidonyl-CoA + Glycerol 3-phosphate => Coenzyme A + LysoPA(20:4(5Z,8Z,11Z,14Z)/0:0); enzyme: Glycerol-3-phosphate acyltransferase (Gpam)
3. LysoPA(20:4(5Z,8Z,11Z,14Z)/0:0) + γ-Linolenoyl-CoA => Coenzyme A + PA(20:4(5Z,8Z,11Z,14Z)/18:3(6Z,9Z,12Z)); enzyme: 1-Acyl-sn-glycerol-3-phosphate acyltransferase
4. PA(20:4(5Z,8Z,11Z,14Z)/18:3(6Z,9Z,12Z)) + Water => DG(20:4(5Z,8Z,11Z,14Z)/18:3(6Z,9Z,12Z)/0:0) + Phosphate; enzyme: Phosphatidate phosphatase
5. DG(20:4(5Z,8Z,11Z,14Z)/18:3(6Z,9Z,12Z)/0:0) + Docosadienoyl-CoA => TG(20:4(5Z,8Z,11Z,14Z)/18:3(6Z,9Z,12Z)/22:2(13Z,16Z)) + Coenzyme A; enzyme: Diacylglycerol O-acyltransferase

Proteins:
Glycerol-3-phosphate dehydrogenase [NAD(+)], cytoplasmic (Gpd1, P13707); Glycerol-3-phosphate dehydrogenase [NAD(+)], cytoplasmic (Gpd1, Q5DTS5); Glycerol-3-phosphate acyltransferase; 1-acyl-sn-glycerol-3-phosphate acyltransferase

Genes in the diagram:
Gpam, Agpat1, Lpin1, Dgat1

Metabolites:
Arachidonyl-CoA; Coenzyme A; DG(20:4(5Z,8Z,11Z,14Z)/18:3(6Z,9Z,12Z)/0:0); Dihydroxyacetone phosphate; Docosadienoyl-CoA; Glycerol 3-phosphate; Hydrogen Ion; LysoPA(20:4(5Z,8Z,11Z,14Z)/0:0); NAD; NADH; PA(20:4(5Z,8Z,11Z,14Z)/18:3(6Z,9Z,12Z)); Phosphate; TG(20:4(5Z,8Z,11Z,14Z)/18:3(6Z,9Z,12Z)/22:2(13Z,16Z)); Water; γ-Linolenoyl-CoA

Description:
A triglyceride (TG, triacylglycerol, TAG, or triacylglyceride) is an ester derived from glycerol and three fatty acids. Triglycerides are the main constituents of body fat in humans and other animals, as well as vegetable fat. They are also present in the blood to enable the bidirectional transference of adipose fat and blood glucose from the liver, and are a major component of human skin oils. (Wikipedia) De novo biosynthesis of triglycerides is also known as the phosphatidic acid pathway, and it is mainly associated with the liver and adipose tissue. All membrane-localized enzymes are coloured dark green in the image. First, dihydroxyacetone phosphate (or glycerone phosphate) from glycolysis is used by the cytosolic enzyme glycerol-3-phosphate dehydrogenase [NAD(+)] to synthesize sn-glycerol 3-phosphate. Second, the mitochondrial outer membrane enzyme glycerol-3-phosphate acyltransferase esterifies an acyl-group to the sn-1 position of sn-glycerol 3-phosphate to form 1-acyl-sn-glycerol 3-phosphate (lysophosphatidic acid or LPA). The next three steps are localized to the endoplasmic reticulum membrane. The enzyme 1-acyl-sn-glycerol-3-phosphate acyltransferase converts LPA into phosphatidic acid (1,2-diacyl-sn-glycerol 3-phosphate) by esterifying an acyl-group to the sn-2 position of the glycerol backbone. Next, magnesium-dependent phosphatidate phosphatase catalyzes the conversion of phosphatidic acid into diacylglycerol. Last, the enzyme diacylglycerol O-acyltransferase synthesizes triacylglycerol from diacylglycerol and a fatty acyl-CoA.

Pathway: De Novo Triacylglycerol Biosynthesis TG(20:4(5Z,8Z,11Z,14Z)/18:3(6Z,9Z,12Z)/22:2(13Z,16Z)) (PW139658)